Reactions with no subsystem in an organism or community that the file does not name (part 1 of 2)
Subsystem of Peptoniphilus_7 (cgj-tang/MAMBO_MCMC_run), a genome-scale metabolic model of an organism or community that the file does not name. It holds 290 reactions and 162 genes.

- H2O + 2-Acyl-sn-glycero-3-phosphoglycerol octadec-11-enoyl <=> H+ + Glycerophosphoglycerol + octadecenoate in the cytosol_0. Lysophospholipase L2 (2-acylglycerophosphoglycerol, n-C18:1) (EC 3.1.1.5), encoded by kb|g.3437.peg.1770.
- H2O + 1-Acyl-sn-glycero-3-phosphoglycerol hexadec-9-enoyl <=> H+ + Glycerophosphoglycerol + hexadecenoate in the cytosol_0. Lysophospholipase L1 (2-acylglycerophosphoglycerol, n-C16:1) (periplasm) (EC 3.1.1.5), encoded by kb|g.3437.peg.1770.
- H2O + 1-Acyl-sn-glycero-3-phosphoglycerol octadec-11-enoyl <=> H+ + Glycerophosphoglycerol + octadecenoate in the cytosol_0. Lysophospholipase L1 (2-acylglycerophosphoglycerol, n-C18:1) (periplasm) (EC 3.1.1.5), encoded by kb|g.3437.peg.1770.
- H2O + 1-Acyl-sn-glycero-3-phosphoglycerol tetradec-7-enoyl <=> H+ + Glycerophosphoglycerol + tetradecenoate in the cytosol_0. Lysophospholipase L1 (2-acylglycerophosphoglycerol, n-C14:1) (periplasm) (EC 3.1.1.5), encoded by kb|g.3437.peg.1770.
- H2O + 1-Acyl-sn-glycero-3-phosphoglycerol octadecanoyl <=> H+ + ocdca + Glycerophosphoglycerol in the cytosol_0. Lysophospholipase L1 (2-acylglycerophosphoglycerol, n-C18:0) (periplasm) (EC 3.1.1.5), encoded by kb|g.3437.peg.1770.
- H2O + 2-octadecanoyl-sn-glycerol 3-phosphate <=> H+ + Glycerol-3-phosphate + ocdca in the cytosol_0. Lysophospholipase L2 (2-acylglycerophosphotidate, n-C18:0) (EC 3.1.1.5), encoded by kb|g.3437.peg.1770.
- H2O + 1-hexadec-9-enoyl-sn-glycerol 3-phosphate <=> H+ + Glycerol-3-phosphate + hexadecenoate in the cytosol_0. Lysophospholipase L1 (2-acylglycerophosphotidate, n-C16:1) (periplasm) (EC 3.1.1.5), encoded by kb|g.3437.peg.1770.
- H2O + 2-octadec-11-enoyl-sn-glycerol 3-phosphate <=> H+ + Glycerol-3-phosphate + octadecenoate in the cytosol_0. Lysophospholipase L2 (2-acylglycerophosphotidate, n-C18:1) (EC 3.1.1.5), encoded by kb|g.3437.peg.1770.
- Glycerol-3-phosphate + CDP-1,2-diisoheptadecanoylglycerol <=> CMP + Diisoheptadecanoylphosphatidylglycerophosphate in the cytosol_0. isoheptadecanoyl-CDPdiacylglycerol:sn-glycerol-3-phosphate 3-phosphatidyltransferase (EC 2.7.8.5), encoded by kb|g.3437.peg.870.
- H2O + Diisoheptadecanoylphosphatidylglycerophosphate => Phosphate + H+ + Diisoheptadecanoylphosphatidylglycerol in the cytosol_0. isoheptadecanoyl-Phosphatidylglycerophosphate phosphohydrolase (EC 3.1.3.27), encoded by unknown gene.
- 2 Diisoheptadecanoylphosphatidylglycerol <=> Glycerol + Isoheptadecanoylcardiolipin (B. subtilis) in the cytosol_0. isoheptadecanoyl-cardiolipin synthase, encoded by kb|g.3437.peg.32.
- 2 Diisopentadecanoylphosphatidylglycerol <=> Glycerol + Isopentadecanoylcardiolipin (B. subtilis) in the cytosol_0. isopentadecanoyl-cardiolipin synthase, encoded by kb|g.3437.peg.32.
- 2 Phosphatidylglycerol dihexadecanoyl <=> Glycerol + Palmitoylcardiolipin (B. subtilis) in the cytosol_0. palmitoyl-cardiolipin synthase, encoded by kb|g.3437.peg.32.
- 2 Dianteisoheptadecanoylphosphatidylglycerol <=> Glycerol + Anteisoheptadecanoylcardiolipin (B. subtilis) in the cytosol_0. anteisoheptadecanoyl-cardiolipin synthase, encoded by kb|g.3437.peg.32.
- 2 Dianteisopentadecanoylphosphatidylglycerol <=> Glycerol + Anteisopentadecanoylcardiolipin (B. subtilis) in the cytosol_0. anteisopentadecanoyl-cardiolipin synthase, encoded by kb|g.3437.peg.32.
- 2 Phosphatidylglycerol ditetradecanoyl <=> Glycerol + Myristoylcardiolipin (B. subtilis) in the cytosol_0. myristoyl-cardiolipin synthase, encoded by kb|g.3437.peg.32.
- 2 Diisohexadecanoylphosphatidylglycerol <=> Glycerol + Isohexadecanoylcardiolipin (B. subtilis) in the cytosol_0. isohexadecanoyl-cardiolipin synthase, encoded by kb|g.3437.peg.32.
- 2 Diisotetradecanoylphosphatidylglycerol <=> Glycerol + Isotetradecanoylcardiolipin (B. subtilis) in the cytosol_0. isotetradecanoyl-cardiolipin synthase, encoded by kb|g.3437.peg.32.
- 2 Phosphatidylglycerol dioctadecanoyl <=> Glycerol + Stearoylcardiolipin (B. subtilis) in the cytosol_0. stearoyl-cardiolipin synthase, encoded by kb|g.3437.peg.32.
- 37.16 H2O + 41.2914 ATP + 0.00793966 NAD + 0.00793966 NADP + 0.00793966 CoA + 0.00793966 FAD + 0.00793966 Pyridoxal phosphate + 0.00793966 S-Adenosyl-L-methionine + 0.261005 L-Glutamate + 0.00793966 Heme + 0.00793966 Mn2+ + 0.409331 Glycine + 0.00793966 Zn2+ + 0.267561 L-Alanine + 0.0424026 GTP + 0.323695 L-Lysine + 0.148326 L-Aspartate + 0.00793966 GSH + 0.00793966 Sulfate + 0.193398 L-Arginine + 0.0261242 CTP + 0.261005 L-Glutamine + 0.216753 L-Serine + 0.00793966 TPP + 0.00793966 Cu2+ + 0.113498 L-Methionine + 0.0282247 UTP + 0.00793966 Ca2+ + 0.0544956 L-Tryptophan + 0.176189 L-Phenylalanine + 0.11104 L-Tyrosine + 0.056954 L-Cysteine + 0.00793966 Tetrahydrofolate + 0.00793966 Cl- + 0.34746 L-Leucine + 0.0178635 dATP + 0.00793966 Putrescine + 0.0819482 L-Histidine + 0.161028 L-Proline + 0.148326 L-Asparagine + 0.00793966 Co2+ + 0.307716 L-Valine + 0.186842 L-Threonine + 0.00793966 Calomide + 0.00793966 10-Formyltetrahydrofolate + 0.00793966 K+ + 0.00793966 Riboflavin + 0.00901447 dGTP + 0.00793966 Mg + 0.00793966 Spermidine + 0.270429 L-Isoleucine + 0.00793966 5-Methyltetrahydrofolate + 0.00901447 dCTP + 0.0178635 TTP + 0.00793966 Siroheme + 0.00180606 Bactoprenyl diphosphate + 0.00793966 Fe2+ + 0.00793966 fe3 + 0.00180606 tcam + 0.00793966 ACP + 0.00793966 2-Demethylmenaquinone 8 + 0.00793966 Menaquinone 8 + 0.00858713 phosphatidylethanolamine dioctadecanoyl + 0.00858713 Phosphatidylglycerol dioctadecanoyl + 0.00793966 Ubiquinone-8 + 0.00180606 Peptidoglycan polymer (n subunits) + 0.00180606 glycerol teichoic acid (n=45), linked, unsubstituted + 0.00180606 glycerol teichoic acid (n=45), linked, D-ala substituted + 0.00180606 glycerol teichoic acid (n=45), linked, glucose substituted + 0.00858713 Diisoheptadecanoylphosphatidylethanolamine + 0.00858713 Dianteisoheptadecanoylphosphatidylethanolamine + 0.00858713 Diisoheptadecanoylphosphatidylglycerol + 0.00858713 Dianteisoheptadecanoylphosphatidylglycerol + 0.00180606 Stearoyllipoteichoic acid (n=24), linked, unsubstituted + 0.00180606 Isoheptadecanoyllipoteichoic acid (n=24), linked, unsubstituted + 0.00180606 Anteisoheptadecanoyllipoteichoic acid (n=24), linked, unsubstituted + 0.00180606 Stearoyllipoteichoic acid (n=24), linked, glucose substituted + 0.00180606 Isoheptadecanoyllipoteichoic acid (n=24), linked, glucose substituted + 0.00180606 Anteisoheptadecanoyllipoteichoic acid (n=24), linked, glucose substituted + 0.00180606 Stearoyllipoteichoic acid (n=24), linked, N-acetyl-D-glucosamine + 0.00180606 Isoheptadecanoyllipoteichoic acid (n=24), linked, N-acetyl-D-glucosamine + 0.00180606 Anteisoheptadecanoyllipoteichoic acid (n=24), linked, N-acetyl-D-glucosamine + 0.00180606 Stearoyllipoteichoic acid (n=24), linked, D-alanine substituted + 0.00180606 Isoheptadecanoyllipoteichoic acid (n=24), linked, D-alanine substituted + 0.00180606 Anteisoheptadecanoyllipoteichoic acid (n=24), linked, D-alanine substituted + 0.00858713 Stearoylcardiolipin (B. subtilis) + 0.00858713 Isoheptadecanoylcardiolipin (B. subtilis) + 0.00858713 Anteisoheptadecanoylcardiolipin (B. subtilis) + Protein biosynthesis + DNA replication + RNA transcription => 41.257 ADP + 41.2491 Phosphate + 0.184902 PPi + 41.257 H+ + 0.00793966 Dimethylbenzimidazole + 0.00793966 Cobinamide + Biomass + 0.00793966 apo-ACP + 0.00722423 Peptidoglycan polymer (n-1 subunits) in the cytosol_0. GramPositiveBiomass auto biomass, no gene assigned.
- Undecaprenyl-diphospho-N-acetylmuramoyl--N-acetylglucosamine-L-ala-D-glu-meso-2-6-diaminopimeloyl-D-ala-D-ala + Peptidoglycan polymer (n-1 subunits) <=> Bactoprenyl diphosphate + Peptidoglycan polymer (n subunits) in the cytosol_0. Peptidoglycan subunit synthesis, encoded by (kb|g.3437.peg.1043) or (kb|g.3437.peg.228).
- Prenol-45n teichoic acid-glucose substituted + Peptidoglycan polymer (n-1 subunits) => Undecaprenylphosphate + glycerol teichoic acid (n=45), linked, glucose substituted in the cytosol_0. Teichoic acid (glucose substituted) export (EC 3.6.3.40), encoded by unknown gene.
- Prenol-45n teichoic acid + Peptidoglycan polymer (n-1 subunits) => Undecaprenylphosphate + glycerol teichoic acid (n=45), linked, unsubstituted in the cytosol_0. Teichoic acid (unsubstituted) export (EC 3.6.3.40), encoded by unknown gene.
- Prenol-45n teichoic acid-alanine substituted + Peptidoglycan polymer (n-1 subunits) => Undecaprenylphosphate + glycerol teichoic acid (n=45), linked, D-ala substituted in the cytosol_0. Teichoic acid (D-alanine substituted) export (EC 3.6.3.40), encoded by unknown gene.
- Glycerol-3-phosphate + fa12coa => CoA + 1-anteisoheptadecanoyl-sn-glycerol 3-phosphate in the cytosol_0. anteisoheptadecanoyl-glycerol-3-phosphate O-acyltransferase (EC 2.3.1.15), encoded by (kb|g.3437.peg.989) and (kb|g.3437.peg.671).
- fa12coa + 1-anteisoheptadecanoyl-sn-glycerol 3-phosphate => CoA + 1,2-dianteisoheptadecanoyl-sn-glycerol 3-phosphate in the cytosol_0. anteisoheptadecanoyl-1-acylglycerol-3-phosphate O-acyltransferase (EC 2.3.1.51), encoded by kb|g.3437.peg.107.
- CTP + 1,2-dianteisoheptadecanoyl-sn-glycerol 3-phosphate <=> PPi + CDP-1,2-dianteisoheptadecanoylglycerol in the cytosol_0. anteisoheptadecanoyl-phosphatidate cytidylyltransferase (EC 2.7.7.41), encoded by kb|g.3437.peg.290.
- Glycerol-3-phosphate + CDP-1,2-dianteisoheptadecanoylglycerol <=> CMP + Dianteisoheptadecanoylphosphatidylglycerophosphate in the cytosol_0. anteisoheptadecanoyl-CDPdiacylglycerol:sn-glycerol-3-phosphate 3-phosphatidyltransferase (EC 2.7.8.5), encoded by kb|g.3437.peg.870.
- H2O + Dianteisoheptadecanoylphosphatidylglycerophosphate => Phosphate + H+ + Dianteisoheptadecanoylphosphatidylglycerol in the cytosol_0. anteisoheptadecanoyl-Phosphatidylglycerophosphate phosphohydrolase (EC 3.1.3.27), encoded by unknown gene.
- L-Serine + CDP-1,2-dianteisoheptadecanoylglycerol => CMP + H+ + Dianteisoheptadecanoylphosphatidylserine in the cytosol_0. anteisoheptadecanoyl-CDPdiacylglycerol-serine O-phosphatidyltransferase (EC 2.7.8.8), encoded by unknown gene.
- 2 H+ + Dianteisoheptadecanoylphosphatidylserine => CO2 + Dianteisoheptadecanoylphosphatidylethanolamine in the cytosol_0. anteisoheptadecanoyl-phosphatidylserine decarboxylase (EC 4.1.1.65), encoded by unknown gene.
- ATP + 1,2-Dianteisoheptadecanoyl-sn-glycerol <=> ADP + 1,2-dianteisoheptadecanoyl-sn-glycerol 3-phosphate in the cytosol_0. anteisoheptadecanoyl-Diacylglycerol kinase (EC 2.7.1.107), encoded by kb|g.3437.peg.1477.
- Glycerol-3-phosphate + Myristoyl-CoA => CoA + 1-tetradecanoyl-sn-glycerol 3-phosphate in the cytosol_0. myristoyl-glycerol-3-phosphate O-acyltransferase (EC 2.3.1.15), encoded by (kb|g.3437.peg.989) and (kb|g.3437.peg.671).
- Myristoyl-CoA + 1-tetradecanoyl-sn-glycerol 3-phosphate => CoA + 1,2-ditetradecanoyl-sn-glycerol 3-phosphate in the cytosol_0. myristoyl-1-acylglycerol-3-phosphate O-acyltransferase (EC 2.3.1.51), encoded by kb|g.3437.peg.107.
- ATP + 1,2-Diacyl-sn-glycerol ditetradecanoyl <=> ADP + 1,2-ditetradecanoyl-sn-glycerol 3-phosphate in the cytosol_0. diacylglycerol kinase (n-C14:0) (EC 2.7.1.107), encoded by kb|g.3437.peg.1477.
- CTP + 1,2-ditetradecanoyl-sn-glycerol 3-phosphate <=> PPi + CDP-1,2-ditetradecanoylglycerol in the cytosol_0. CDP-diacylglycerol synthetase (n-C14:0) (EC 2.7.7.41), encoded by kb|g.3437.peg.290.
- Glycerol-3-phosphate + CDP-1,2-ditetradecanoylglycerol <=> CMP + Phosphatidylglycerophosphate ditetradecanoyl in the cytosol_0. Phosphatidylglycerol synthase (n-C14:0) (EC 2.7.8.5), encoded by kb|g.3437.peg.870.
- H2O + 1-tetradecanoyl-sn-glycerol 3-phosphate <=> H+ + Glycerol-3-phosphate + Myristic acid in the cytosol_0. Lysophospholipase L1 (2-acylglycerophosphotidate, n-C14:0) (periplasm) (EC 3.1.1.5), encoded by kb|g.3437.peg.1770.
- Glycerol-3-phosphate + Palmitoyl-ACP => ACP + 1-hexadecanoyl-sn-glycerol 3-phosphate in the cytosol_0. glycerol-3-phosphate acyltransferase (C16:0) (EC 2.3.1.15), encoded by (kb|g.3437.peg.989) and (kb|g.3437.peg.671).
- Glycerol-3-phosphate + Octadecanoyl-ACP <=> ACP + 1-octadecanoyl-sn-glycerol 3-phosphate in the cytosol_0. glycerol-3-phosphate acyltransferase (C18:0) (EC 2.3.1.15), encoded by (kb|g.3437.peg.989) and (kb|g.3437.peg.671).
- Isovaleryl-CoA + ACP => CoA + isovaleryl-ACP in the cytosol_0. 3-methylbutanoyl-CoA:[acyl-carrier-protein] transferase (EC 2.3.1.0), encoded by unknown gene.
- H+ + Malonyl-acyl-carrierprotein- + isovaleryl-ACP => CO2 + ACP + 5-methyl-3-oxo-hexanoyl-ACP in the cytosol_0. 3-methylbutanoyl-ACP:malonyl-[acyl-carrier-protein] C-acyltransferase (decarboxylating) (EC 2.3.1.0), encoded by unknown gene.
- 8 H2O + 16 NADP + 7 CO2 + 7 ACP + Octadecanoyl-ACP => 16 NADPH + 23 H+ + Acetoacetyl-ACP + 7 Malonyl-acyl-carrierprotein- in the cytosol_0. C180SN, encoded by unknown gene.
- H+ + Malonyl-acyl-carrierprotein- + 13-methyl-tetra-decanoyl-ACP => CO2 + ACP + 15-methyl-3-oxo-hexa-decanoyl-ACP in the cytosol_0. 13-methyl-tetra-decanoyl-ACP:malonyl-[acyl-carrier-protein] C-acyltransferase (decarboxylating) (EC 2.3.1.0), encoded by unknown gene.
- 2-Methylbutyryl-CoA + ACP => CoA + 2-methylbutyryl-ACP in the cytosol_0. 2-methylbutanoyl-CoA:[acyl-carrier-protein] transferase (EC 2.3.1.0), encoded by unknown gene.
- H+ + Malonyl-acyl-carrierprotein- + 2-methylbutyryl-ACP => CO2 + ACP + 4-methyl-3-oxo-hexanoyl-ACP in the cytosol_0. 4-methyl-3-oxo-hexanoyl-ACP:malonyl-[acyl-carrier-protein] C-acyltransferase (decarboxylating) (EC 2.3.1.0), encoded by unknown gene.
- NADPH + H+ + 4-methyl-3-oxo-hexanoyl-ACP <=> NADP + 4-methyl-3-hydroxy-hexanoyl-ACP in the cytosol_0. 4-methyl-3-oxo-hexanoyl-ACP:NADP+ oxidoreductase (EC 1.1.1.0), encoded by kb|g.3437.peg.1702.
- 4-methyl-3-hydroxy-hexanoyl-ACP => H2O + 4-methyl-trans-hex-2-enoyl-ACP in the cytosol_0. 4-methyl-3-hydroxy-hexanoyl-ACP hydro-lyase (EC 4.2.1.0), encoded by unknown gene.
- NADH + H+ + 4-methyl-trans-hex-2-enoyl-ACP => NAD + 4-methyl-hexanoyl-ACP in the cytosol_0. 4-methyl-trans-hex-2-enoyl-ACP:NAD+ oxidoreductase (A-specific) (EC 1.3.1.0), encoded by unknown gene.
- H+ + Malonyl-acyl-carrierprotein- + 4-methyl-hexanoyl-ACP => CO2 + ACP + 6-methyl-3-oxo-octanoyl-ACP in the cytosol_0. 4-methyl-hexanoyl-ACP:malonyl-[acyl-carrier-protein] C-acyltransferase (decarboxylating) (EC 2.3.1.0), encoded by unknown gene.
- NADPH + H+ + 6-methyl-3-oxo-octanoyl-ACP <=> NADP + 6-methyl-3-hydroxy-octanoyl-ACP in the cytosol_0. 6-methyl-3-oxo-octanoyl-ACP:NADP+ oxidoreductase (EC 1.1.1.0), encoded by kb|g.3437.peg.1702.
- 6-methyl-3-hydroxy-octanoyl-ACP => H2O + 6-methyl-trans-oct-2-enoyl-ACP in the cytosol_0. 6-methyl-3-hydroxy-octanoyl-ACP hydro-lyase (EC 4.2.1.0), encoded by unknown gene.
- NADH + H+ + 6-methyl-trans-oct-2-enoyl-ACP => NAD + 6-methyl-octanoyl-ACP in the cytosol_0. 6-methyl-trans-oct-2-enoyl-ACP:NAD+ oxidoreductase (A-specific) (EC 1.3.1.0), encoded by unknown gene.
- H+ + Malonyl-acyl-carrierprotein- + 6-methyl-octanoyl-ACP => CO2 + ACP + 8-methyl-3-oxo-decanoyl-ACP in the cytosol_0. 6-methyl-octanoyl-ACP:malonyl-[acyl-carrier-protein] C-acyltransferase (decarboxylating) (EC 2.3.1.0), encoded by unknown gene.
- NADPH + H+ + 8-methyl-3-oxo-decanoyl-ACP <=> NADP + 8-methyl-3-hydroxy-decanoyl-ACP in the cytosol_0. 8-methyl-3-oxo-decanoyl-ACP:NADP+ oxidoreductase (EC 1.1.1.0), encoded by kb|g.3437.peg.1702.
- 8-methyl-3-hydroxy-decanoyl-ACP => H2O + 8-methyl-trans-dec-2-enoyl-ACP in the cytosol_0. 8-methyl-3-hydroxy-decanoyl-ACP hydro-lyase (EC 4.2.1.0), encoded by unknown gene.
- NADH + H+ + 8-methyl-trans-dec-2-enoyl-ACP => NAD + 8-methyl-decanoyl-ACP in the cytosol_0. 8-methyl-trans-dec-2-enoyl-ACP:NAD+ oxidoreductase (A-specific) (EC 1.3.1.0), encoded by unknown gene.
- H+ + Malonyl-acyl-carrierprotein- + 8-methyl-decanoyl-ACP => CO2 + ACP + 10-methyl-3-oxo-dodecanoyl-ACP in the cytosol_0. 8-methyl-decanoyl-ACP:malonyl-[acyl-carrier-protein] C-acyltransferase (decarboxylating) (EC 2.3.1.0), encoded by unknown gene.
- NADPH + H+ + 10-methyl-3-oxo-dodecanoyl-ACP <=> NADP + 10-methyl-3-hydroxy-dodecanoyl-ACP in the cytosol_0. 10-methyl-3-oxo-dodecanoyl-ACP:NADP+ oxidoreductase (EC 1.1.1.0), encoded by kb|g.3437.peg.1702.
- 10-methyl-3-hydroxy-dodecanoyl-ACP => H2O + 10-methyl-trans-dodec-2-enoyl-ACP in the cytosol_0. 10-methyl-3-hydroxy-dodecanoyl-ACP hydro-lyase (EC 4.2.1.0), encoded by unknown gene.
- NADH + H+ + 10-methyl-trans-dodec-2-enoyl-ACP => NAD + 10-methyl-dodecanoyl-ACP in the cytosol_0. 10-methyl-trans-dodec-2-enoyl-ACP:NAD+ oxidoreductase (A-specific) (EC 1.3.1.0), encoded by unknown gene.
- H+ + Malonyl-acyl-carrierprotein- + 10-methyl-dodecanoyl-ACP => CO2 + ACP + 12-methyl-3-oxo-tetra-decanoyl-ACP in the cytosol_0. 10-methyl-dodecanoyl-ACP:malonyl-[acyl-carrier-protein] C-acyltransferase (decarboxylating) (EC 2.3.1.0), encoded by unknown gene.
- NADPH + H+ + 12-methyl-3-oxo-tetra-decanoyl-ACP <=> NADP + 12-methyl-3-hydroxy-tetra-decanoyl-ACP in the cytosol_0. 12-methyl-3-oxo-tetra-decanoyl-ACP:NADP+ oxidoreductase (EC 1.1.1.0), encoded by kb|g.3437.peg.1702.
- 12-methyl-3-hydroxy-tetra-decanoyl-ACP => H2O + 12-methyl-trans-tetra-dec-2-enoyl-ACP in the cytosol_0. 12-methyl-3-hydroxy-tetra-decanoyl-ACP hydro-lyase (EC 4.2.1.0), encoded by unknown gene.
- NADH + H+ + 12-methyl-trans-tetra-dec-2-enoyl-ACP => NAD + 12-methyl-tetra-decanoyl-ACP in the cytosol_0. 12-methyl-trans-tetra-dec-2-enoyl-ACP:NAD+ oxidoreductase (A-specific) (EC 1.3.1.0), encoded by unknown gene.
- H+ + Malonyl-acyl-carrierprotein- + 12-methyl-tetra-decanoyl-ACP => CO2 + ACP + 14-methyl-3-oxo-hexa-decanoyl-ACP in the cytosol_0. 12-methyl-tetra-decanoyl-ACP:malonyl-[acyl-carrier-protein] C-acyltransferase (decarboxylating) (EC 2.3.1.0), encoded by unknown gene.
- NADPH + H+ + 14-methyl-3-oxo-hexa-decanoyl-ACP <=> NADP + 14-methyl-3-hydroxy-hexa-decanoyl-ACP in the cytosol_0. 14-methyl-3-oxo-hexa-decanoyl-ACP:NADP+ oxidoreductase (EC 1.1.1.0), encoded by kb|g.3437.peg.1702.
- 14-methyl-3-hydroxy-hexa-decanoyl-ACP => H2O + 14-methyl-trans-hexa-dec-2-enoyl-ACP in the cytosol_0. 14-methyl-3-hydroxy-hexa-decanoyl-ACP hydro-lyase (EC 4.2.1.0), encoded by unknown gene.
- NADH + H+ + 14-methyl-trans-hexa-dec-2-enoyl-ACP => NAD + 14-methyl-hexa-decanoyl-ACP in the cytosol_0. 14-methyl-trans-hexa-dec-2-enoyl-ACP:NAD+ oxidoreductase (A-specific) (EC 1.3.1.0), encoded by unknown gene.
- CoA + 14-methyl-hexa-decanoyl-ACP => fa12coa + ACP in the cytosol_0. 14-methyl-hexa-decanoyl-ACP:[acyl-carrier-protein] transferase (EC 2.3.1.0), encoded by unknown gene.
- NADPH + H+ + 15-methyl-3-oxo-hexa-decanoyl-ACP <=> NADP + 15-methyl-3-hydroxy-hexa-decanoyl-ACP in the cytosol_0. 15-methyl-3-oxo-hexa-decanoyl-ACP:NADP+ oxidoreductase (EC 1.1.1.0), encoded by kb|g.3437.peg.1702.
- 15-methyl-3-hydroxy-hexa-decanoyl-ACP => H2O + 15-methyl-trans-hexa-dec-2-enoyl-ACP in the cytosol_0. 15-methyl-3-hydroxy-hexa-decanoyl-ACP hydro-lyase (EC 4.2.1.0), encoded by unknown gene.
- NADH + H+ + 15-methyl-trans-hexa-dec-2-enoyl-ACP => NAD + 15-methyl-hexa-decanoyl-ACP in the cytosol_0. 15-methyl-trans-hexa-dec-2-enoyl-ACP:NAD+ oxidoreductase (A-specific) (EC 1.3.1.0), encoded by unknown gene.
- CoA + 15-methyl-hexa-decanoyl-ACP => fa11coa + ACP in the cytosol_0. 15-methyl-hexa-decanoyl-ACP:[acyl-carrier-protein] transferase (EC 2.3.1.0), encoded by unknown gene.
- fa11coa + 1-isoheptadecanoyl-sn-glycerol 3-phosphate => CoA + 1,2-diisoheptadecanoyl-sn-glycerol 3-phosphate in the cytosol_0. isoheptadecanoyl-1-acylglycerol-3-phosphate O-acyltransferase (EC 2.3.1.51), encoded by kb|g.3437.peg.107.
- ATP + 1,2-Diisoheptadecanoyl-sn-glycerol <=> ADP + 1,2-diisoheptadecanoyl-sn-glycerol 3-phosphate in the cytosol_0. isoheptadecanoyl-Diacylglycerol kinase (EC 2.7.1.107), encoded by kb|g.3437.peg.1477.
- CTP + 1,2-diisoheptadecanoyl-sn-glycerol 3-phosphate <=> PPi + CDP-1,2-diisoheptadecanoylglycerol in the cytosol_0. isoheptadecanoyl-phosphatidate cytidylyltransferase (EC 2.7.7.41), encoded by kb|g.3437.peg.290.
- L-Serine + CDP-1,2-diisoheptadecanoylglycerol => CMP + H+ + Diisoheptadecanoylphosphatidylserine in the cytosol_0. isoheptadecanoyl-CDPdiacylglycerol-serine O-phosphatidyltransferase (EC 2.7.8.8), encoded by unknown gene.
- 2 H+ + Diisoheptadecanoylphosphatidylserine => CO2 + Diisoheptadecanoylphosphatidylethanolamine in the cytosol_0. isoheptadecanoyl-phosphatidylserine decarboxylase (EC 4.1.1.65), encoded by unknown gene.
- Glycerol-3-phosphate + fa11coa => CoA + 1-isoheptadecanoyl-sn-glycerol 3-phosphate in the cytosol_0. isoheptadecanoyl-glycerol-3-phosphate O-acyltransferase (EC 2.3.1.15), encoded by (kb|g.3437.peg.989) and (kb|g.3437.peg.671).
- H+ + Malonyl-acyl-carrierprotein- + 9-methyl-decanoyl-ACP => CO2 + ACP + 11-methyl-3-oxo-dodecanoyl-ACP in the cytosol_0. 9-methyl-decanoyl-ACP:malonyl-[acyl-carrier-protein] C-acyltransferase (decarboxylating) (EC 2.3.1.0), encoded by unknown gene.
- NADPH + H+ + 11-methyl-3-oxo-dodecanoyl-ACP <=> NADP + 11-methyl-3-hydroxy-dodecanoyl-ACP in the cytosol_0. 11-methyl-3-oxo-dodecanoyl-ACP:NADP+ oxidoreductase (EC 1.1.1.0), encoded by kb|g.3437.peg.1702.
- 11-methyl-3-hydroxy-dodecanoyl-ACP => H2O + 11-methyl-trans-dodec-2-enoyl-ACP in the cytosol_0. 11-methyl-3-hydroxy-dodecanoyl-ACP hydro-lyase (EC 4.2.1.0), encoded by unknown gene.
- NADH + H+ + 11-methyl-trans-dodec-2-enoyl-ACP => NAD + 11-methyl-dodecanoyl-ACP in the cytosol_0. 11-methyl-trans-dodec-2-enoyl-ACP:NAD+ oxidoreductase (A-specific) (EC 1.3.1.0), encoded by unknown gene.
- H+ + Malonyl-acyl-carrierprotein- + 11-methyl-dodecanoyl-ACP => CO2 + ACP + 13-methyl-3-oxo-tetra-decanoyl-ACP in the cytosol_0. 11-methyl-dodecanoyl-ACP:malonyl-[acyl-carrier-protein] C-acyltransferase (decarboxylating) (EC 2.3.1.0), encoded by unknown gene.
- NADPH + H+ + 13-methyl-3-oxo-tetra-decanoyl-ACP <=> NADP + 13-methyl-3-hydroxy-tetra-decanoyl-ACP in the cytosol_0. 13-methyl-3-oxo-tetra-decanoyl-ACP:NADP+ oxidoreductase (EC 1.1.1.0), encoded by kb|g.3437.peg.1702.
- 13-methyl-3-hydroxy-tetra-decanoyl-ACP => H2O + 13-methyl-trans-tetra-dec-2-enoyl-ACP in the cytosol_0. 13-methyl-3-hydroxy-tetra-decanoyl-ACP hydro-lyase (EC 4.2.1.0), encoded by unknown gene.
- NADH + H+ + 13-methyl-trans-tetra-dec-2-enoyl-ACP => NAD + 13-methyl-tetra-decanoyl-ACP in the cytosol_0. 13-methyl-trans-tetra-dec-2-enoyl-ACP:NAD+ oxidoreductase (A-specific) (EC 1.3.1.0), encoded by unknown gene.
- H+ + Malonyl-acyl-carrierprotein- + 5-methyl-hexanoyl-ACP => CO2 + ACP + 7-methyl-3-oxo-octanoyl-ACP in the cytosol_0. 5-methyl-hexanoyl-ACP:malonyl-[acyl-carrier-protein] C-acyltransferase (decarboxylating) (EC 2.3.1.0), encoded by unknown gene.
- NADPH + H+ + 7-methyl-3-oxo-octanoyl-ACP <=> NADP + 7-methyl-3-hydroxy-octanoyl-ACP in the cytosol_0. 7-methyl-3-oxo-octanoyl-ACP:NADP+ oxidoreductase (EC 1.1.1.0), encoded by kb|g.3437.peg.1702.
- 7-methyl-3-hydroxy-octanoyl-ACP => H2O + 7-methyl-trans-oct-2-enoyl-ACP in the cytosol_0. 7-methyl-3-hydroxy-octanoyl-ACP hydro-lyase (EC 4.2.1.0), encoded by unknown gene.
- NADH + H+ + 7-methyl-trans-oct-2-enoyl-ACP => NAD + 7-methyl-octanoyl-ACP in the cytosol_0. 7-methyl-trans-oct-2-enoyl-ACP:NAD+ oxidoreductase (A-specific) (EC 1.3.1.0), encoded by unknown gene.
- H+ + Malonyl-acyl-carrierprotein- + 7-methyl-octanoyl-ACP => CO2 + ACP + 9-methyl-3-oxo-decanoyl-ACP in the cytosol_0. 7-methyl-octanoyl-ACP:malonyl-[acyl-carrier-protein] C-acyltransferase (decarboxylating) (EC 2.3.1.0), encoded by unknown gene.
- NADPH + H+ + 9-methyl-3-oxo-decanoyl-ACP <=> NADP + 9-methyl-3-hydroxy-decanoyl-ACP in the cytosol_0. 9-methyl-3-oxo-decanoyl-ACP:NADP+ oxidoreductase (EC 1.1.1.0), encoded by kb|g.3437.peg.1702.
- 9-methyl-3-hydroxy-decanoyl-ACP => H2O + 9-methyl-trans-dec-2-enoyl-ACP in the cytosol_0. 9-methyl-3-hydroxy-decanoyl-ACP hydro-lyase (EC 4.2.1.0), encoded by unknown gene.
- NADH + H+ + 9-methyl-trans-dec-2-enoyl-ACP => NAD + 9-methyl-decanoyl-ACP in the cytosol_0. 9-methyl-trans-dec-2-enoyl-ACP:NAD+ oxidoreductase (A-specific) (EC 1.3.1.0), encoded by unknown gene.
- NADPH + H+ + 5-methyl-3-oxo-hexanoyl-ACP <=> NADP + 5-methyl-3-hydroxy-hexanoyl-ACP in the cytosol_0. 5-methyl-3-oxo-hexanoyl-ACP:NADP+ oxidoreductase (EC 1.1.1.0), encoded by kb|g.3437.peg.1702.
- 5-methyl-3-hydroxy-hexanoyl-ACP => H2O + 5-methyl-trans-hex-2-enoyl-ACP in the cytosol_0. 5-methyl-3-hydroxy-hexanoyl-ACP hydro-lyase (EC 4.2.1.0), encoded by unknown gene.
- NADH + H+ + 5-methyl-trans-hex-2-enoyl-ACP => NAD + 5-methyl-hexanoyl-ACP in the cytosol_0. 5-methyl-trans-hex-2-enoyl-ACP:NAD+ oxidoreductase (A-specific) (EC 1.3.1.0), encoded by unknown gene.
- H2O + 1-octadecanoyl-sn-glycerol 3-phosphate <=> H+ + Glycerol-3-phosphate + ocdca in the cytosol_0. Lysophospholipase L1 (2-acylglycerophosphotidate, n-C18:0) (periplasm) (EC 3.1.1.5), encoded by kb|g.3437.peg.1770.
- Glycerol-3-phosphate + CDP-1,2-dihexadecanoylglycerol <=> CMP + Phosphatidylglycerophosphate dihexadecanoyl in the cytosol_0. Phosphatidylglycerol synthase (n-C16:0) (EC 2.7.8.5), encoded by kb|g.3437.peg.870.
- Glycerol-3-phosphate + fa4coa => CoA + 1-anteisopentadecanoyl-sn-glycerol 3-phosphate in the cytosol_0. anteisopentadecanoyl-glycerol-3-phosphate O-acyltransferase (EC 2.3.1.15), encoded by (kb|g.3437.peg.989) and (kb|g.3437.peg.671).
- fa4coa + 1-anteisopentadecanoyl-sn-glycerol 3-phosphate => CoA + 1,2-dianteisopentadecanoyl-sn-glycerol 3-phosphate in the cytosol_0. anteisopentadecanoyl-1-acylglycerol-3-phosphate O-acyltransferase (EC 2.3.1.51), encoded by kb|g.3437.peg.107.
- ATP + 1,2-Dianteisopentadecanoyl-sn-glycerol <=> ADP + 1,2-dianteisopentadecanoyl-sn-glycerol 3-phosphate in the cytosol_0. anteisopentadecanoyl-Diacylglycerol kinase (EC 2.7.1.107), encoded by kb|g.3437.peg.1477.
- CTP + 1,2-dianteisopentadecanoyl-sn-glycerol 3-phosphate <=> PPi + CDP-1,2-dianteisopentadecanoylglycerol in the cytosol_0. anteisopentadecanoyl-phosphatidate cytidylyltransferase (EC 2.7.7.41), encoded by kb|g.3437.peg.290.
- Glycerol-3-phosphate + CDP-1,2-dianteisopentadecanoylglycerol <=> CMP + Dianteisopentadecanoylphosphatidylglycerophosphate in the cytosol_0. anteisopentadecanoyl-CDPdiacylglycerol:sn-glycerol-3-phosphate 3-phosphatidyltransferase (EC 2.7.8.5), encoded by kb|g.3437.peg.870.
- Glycerol-3-phosphate + CDP-1,2-dioctadec-11-enoylglycerol <=> CMP + Phosphatidylglycerophosphate dioctadec-11-enoyl in the cytosol_0. Phosphatidylglycerol synthase (n-C18:1) (EC 2.7.8.5), encoded by kb|g.3437.peg.870.
- H2O + 2-dodecanoyl-sn-glycerol 3-phosphate <=> H+ + Glycerol-3-phosphate + ddca in the cytosol_0. Lysophospholipase L2 (2-acylglycerophosphotidate, n-C12:0) (EC 3.1.1.5), encoded by kb|g.3437.peg.1770.
- H2O + 1-hexadecanoyl-sn-glycerol 3-phosphate <=> H+ + Glycerol-3-phosphate + Palmitate in the cytosol_0. Lysophospholipase L1 (2-acylglycerophosphotidate, n-C16:0) (periplasm) (EC 3.1.1.5), encoded by kb|g.3437.peg.1770.
- H2O + 2-hexadec-9-enoyl-sn-glycerol 3-phosphate <=> H+ + Glycerol-3-phosphate + hexadecenoate in the cytosol_0. Lysophospholipase L2 (2-acylglycerophosphotidate, n-C16:1) (EC 3.1.1.5), encoded by kb|g.3437.peg.1770.
- H2O + 1-octadec-11-enoyl-sn-glycerol 3-phosphate <=> H+ + Glycerol-3-phosphate + octadecenoate in the cytosol_0. Lysophospholipase L1 (2-acylglycerophosphotidate, n-C18:1) (periplasm) (EC 3.1.1.5), encoded by kb|g.3437.peg.1770.
- Glycerol-3-phosphate + CDP-1,2-ditetradec-7-enoylglycerol <=> CMP + Phosphatidylglycerophosphate ditetradec-7-enoyl in the cytosol_0. Phosphatidylglycerol synthase (n-C14:1) (EC 2.7.8.5), encoded by kb|g.3437.peg.870.
- Glycerol-3-phosphate + Octadecenoyl-ACP => ACP + 1-octadec-11-enoyl-sn-glycerol 3-phosphate in the cytosol_0. glycerol-3-phosphate acyltransferase (C18:1) (EC 2.3.1.15), encoded by (kb|g.3437.peg.989) and (kb|g.3437.peg.671).
- Octadecenoyl-ACP + 1-octadec-11-enoyl-sn-glycerol 3-phosphate => ACP + 1,2-dioctadec-11-enoyl-sn-glycerol 3-phosphate in the cytosol_0. 1-octadec-7-enoyl-sn-glycerol 3-phosphate O-acyltransferase (n-C18:1) (EC 2.3.1.51), encoded by kb|g.3437.peg.107.
- CTP + 1,2-dioctadec-11-enoyl-sn-glycerol 3-phosphate <=> PPi + CDP-1,2-dioctadec-11-enoylglycerol in the cytosol_0. CDP-diacylglycerol synthetase (n-C18:1) (EC 2.7.7.41), encoded by kb|g.3437.peg.290.
- ATP + 1,2-Diacyl-sn-glycerol dioctadec-11-enoyl <=> ADP + 1,2-dioctadec-11-enoyl-sn-glycerol 3-phosphate in the cytosol_0. diacylglycerol kinase (n-C18:1) (EC 2.7.1.107), encoded by kb|g.3437.peg.1477.
- Glycerol-3-phosphate + CDP-1,2-dioctadecanoylglycerol <=> CMP + Phosphatidylglycerophosphate dioctadecanoyl in the cytosol_0. Phosphatidylglycerol synthase (n-C18:0) (EC 2.7.8.5), encoded by kb|g.3437.peg.870.
- H2O + Phosphatidylglycerophosphate dioctadecanoyl => Phosphate + H+ + Phosphatidylglycerol dioctadecanoyl in the cytosol_0. phosphatidylglycerol phosphate phosphatase (n-C18:0) (EC 3.1.3.27), encoded by unknown gene.
- Glycerol-3-phosphate + Myristoyl-ACP => ACP + 1-tetradecanoyl-sn-glycerol 3-phosphate in the cytosol_0. glycerol-3-phosphate acyltransferase (C14:0) (EC 2.3.1.15), encoded by (kb|g.3437.peg.989) and (kb|g.3437.peg.671).
- Myristoyl-ACP + 1-tetradecanoyl-sn-glycerol 3-phosphate => ACP + 1,2-ditetradecanoyl-sn-glycerol 3-phosphate in the cytosol_0. 1-tetradecanoyl-sn-glycerol 3-phosphate O-acyltransferase (n-C14:0) (EC 2.3.1.51), encoded by kb|g.3437.peg.107.
- H2O + 2-tetradecanoyl-sn-glycerol 3-phosphate <=> H+ + Glycerol-3-phosphate + Myristic acid in the cytosol_0. Lysophospholipase L2 (2-acylglycerophosphotidate, n-C14:0) (EC 3.1.1.5), encoded by kb|g.3437.peg.1770.
- Glycerol-3-phosphate + CDP-1,2-diisohexadecanoylglycerol <=> CMP + Diisohexadecanoylphosphatidylglycerophosphate in the cytosol_0. isohexadecanoyl-CDPdiacylglycerol:sn-glycerol-3-phosphate 3-phosphatidyltransferase (EC 2.7.8.5), encoded by kb|g.3437.peg.870.
- Glycerol-3-phosphate + fa3coa => CoA + 1-isopentadecanoyl-sn-glycerol 3-phosphate in the cytosol_0. isopentadecanoyl-glycerol-3-phosphate O-acyltransferase (EC 2.3.1.15), encoded by (kb|g.3437.peg.989) and (kb|g.3437.peg.671).
- fa3coa + 1-isopentadecanoyl-sn-glycerol 3-phosphate => CoA + 1,2-diisopentadecanoyl-sn-glycerol 3-phosphate in the cytosol_0. isopentadecanoyl-1-acylglycerol-3-phosphate O-acyltransferase (EC 2.3.1.51), encoded by kb|g.3437.peg.107.
- ATP + 1,2-Diisopentadecanoyl-sn-glycerol <=> ADP + 1,2-diisopentadecanoyl-sn-glycerol 3-phosphate in the cytosol_0. isopentadecanoyl-Diacylglycerol kinase (EC 2.7.1.107), encoded by kb|g.3437.peg.1477.
- CTP + 1,2-diisopentadecanoyl-sn-glycerol 3-phosphate <=> PPi + CDP-1,2-diisopentadecanoylglycerol in the cytosol_0. isopentadecanoyl-phosphatidate cytidylyltransferase (EC 2.7.7.41), encoded by kb|g.3437.peg.290.
- Glycerol-3-phosphate + CDP-1,2-diisopentadecanoylglycerol <=> CMP + Diisopentadecanoylphosphatidylglycerophosphate in the cytosol_0. isopentadecanoyl-CDPdiacylglycerol:sn-glycerol-3-phosphate 3-phosphatidyltransferase (EC 2.7.8.5), encoded by kb|g.3437.peg.870.
- Glycerol-3-phosphate + CDP-1,2-didodecanoylglycerol <=> CMP + Phosphatidylglycerophosphate didodecanoyl in the cytosol_0. Phosphatidylglycerol synthase (n-C12:0) (EC 2.7.8.5), encoded by kb|g.3437.peg.870.
- Glycerol-3-phosphate + CDP-1,2-diisotetradecanoylglycerol <=> CMP + Diisotetradecanoylphosphatidylglycerophosphate in the cytosol_0. isotetradecanoyl-CDPdiacylglycerol:sn-glycerol-3-phosphate 3-phosphatidyltransferase (EC 2.7.8.5), encoded by kb|g.3437.peg.870.
- H2O + 1-dodecanoyl-sn-glycerol 3-phosphate <=> H+ + Glycerol-3-phosphate + ddca in the cytosol_0. Lysophospholipase L1 (2-acylglycerophosphotidate, n-C12:0) (periplasm) (EC 3.1.1.5), encoded by kb|g.3437.peg.1770.
- Glycerol-3-phosphate + fa6coa => CoA + 1-isohexadecanoyl-sn-glycerol 3-phosphate in the cytosol_0. isohexadecanoyl-glycerol-3-phosphate O-acyltransferase (EC 2.3.1.15), encoded by (kb|g.3437.peg.989) and (kb|g.3437.peg.671).
- fa6coa + 1-isohexadecanoyl-sn-glycerol 3-phosphate => CoA + 1,2-diisohexadecanoyl-sn-glycerol 3-phosphate in the cytosol_0. isohexadecanoyl-1-acylglycerol-3-phosphate O-acyltransferase (EC 2.3.1.51), encoded by kb|g.3437.peg.107.
- CTP + 1,2-diisohexadecanoyl-sn-glycerol 3-phosphate <=> PPi + CDP-1,2-diisohexadecanoylglycerol in the cytosol_0. isohexadecanoyl-phosphatidate cytidylyltransferase (EC 2.7.7.41), encoded by kb|g.3437.peg.290.
- ATP + 1,2-Diisohexadecanoyl-sn-glycerol <=> ADP + 1,2-diisohexadecanoyl-sn-glycerol 3-phosphate in the cytosol_0. isohexadecanoyl-Diacylglycerol kinase (EC 2.7.1.107), encoded by kb|g.3437.peg.1477.
- H2O + 2-hexadecanoyl-sn-glycerol 3-phosphate <=> H+ + Glycerol-3-phosphate + Palmitate in the cytosol_0. Lysophospholipase L2 (2-acylglycerophosphotidate, n-C16:0) (EC 3.1.1.5), encoded by kb|g.3437.peg.1770.
- Glycerol-3-phosphate + Tetradecenoyl-ACP => ACP + 1-tetradec-7-enoyl-sn-glycerol 3-phosphate in the cytosol_0. glycerol-3-phosphate acyltransferase (C14:1) (EC 2.3.1.15), encoded by (kb|g.3437.peg.989) and (kb|g.3437.peg.671).
- Tetradecenoyl-ACP + 1-tetradec-7-enoyl-sn-glycerol 3-phosphate => ACP + 1,2-ditetradec-7-enoyl-sn-glycerol 3-phosphate in the cytosol_0. 1-tetradec-7-enoyl-sn-glycerol 3-phosphate O-acyltransferase (n-C14:1) (EC 2.3.1.51), encoded by kb|g.3437.peg.107.
- CTP + 1,2-ditetradec-7-enoyl-sn-glycerol 3-phosphate <=> PPi + CDP-1,2-ditetradec-7-enoylglycerol in the cytosol_0. CDP-diacylglycerol synthetase (n-C14:1) (EC 2.7.7.41), encoded by kb|g.3437.peg.290.
- ATP + 1,2-Diacyl-sn-glycerol ditetradec-7-enoyl <=> ADP + 1,2-ditetradec-7-enoyl-sn-glycerol 3-phosphate in the cytosol_0. diacylglycerol kinase (n-C14:1) (EC 2.7.1.107), encoded by kb|g.3437.peg.1477.
- H2O + 1-tetradec-7-enoyl-sn-glycerol 3-phosphate => H+ + Glycerol-3-phosphate + tetradecenoate in the cytosol_0. Lysophospholipase L1 (2-acylglycerophosphotidate, n-C14:1) (periplasm) (EC 3.1.1.5), encoded by kb|g.3437.peg.1770.
- Glycerol-3-phosphate + Dodecanoyl-ACP => ACP + 1-dodecanoyl-sn-glycerol 3-phosphate in the cytosol_0. glycerol-3-phosphate acyltransferase (C12:0) (EC 2.3.1.15), encoded by (kb|g.3437.peg.989) and (kb|g.3437.peg.671).
- Dodecanoyl-ACP + 1-dodecanoyl-sn-glycerol 3-phosphate => ACP + 1,2-didodecanoyl-sn-glycerol 3-phosphate in the cytosol_0. 1-tetradecanoyl-sn-glycerol 3-phosphate O-acyltransferase (n-C12:0) (EC 2.3.1.51), encoded by kb|g.3437.peg.107.
- ATP + 1,2-Diacyl-sn-glycerol didodecanoyl <=> ADP + 1,2-didodecanoyl-sn-glycerol 3-phosphate in the cytosol_0. diacylglycerol kinase (n-C12:0) (EC 2.7.1.107), encoded by kb|g.3437.peg.1477.